Treponema_bryantii_NK4A124_[TrebryNK4A124_FD]-draft (thh32/MiMiC2): L-glutamate degradation II
Organism: Treponema bryantii NK4A124
8 reactions and 2 genes.

- 2-Oxoglutarate + L-Aspartate ⇌ L-Glutamate + Oxaloacetate in the cytosol. L-Aspartate:2-oxoglutarate aminotransferase (EC 2.6.1.1), encoded by scaffold00004_81710_80571.
- 2-Oxoglutarate + L-Phenylalanine ⇌ L-Glutamate + Phenylpyruvate in the cytosol. L-Phenylalanine:2-oxoglutarate aminotransferase (EC 2.6.1.1, 2.6.1.57, 2.6.1.27), encoded by scaffold00004_81710_80571.
- 2-Oxoglutarate + L-Tyrosine ⇌ L-Glutamate + p-hydroxyphenylpyruvate in the cytosol. L-Tyrosine:2-oxoglutarate aminotransferase (EC 2.6.1.1), encoded by scaffold00004_81710_80571.
- 2-Oxoglutarate + L-Cysteine ⇌ L-Glutamate + Mercaptopyruvate in the cytosol. L-Cysteine:2-oxoglutarate aminotransferase (EC 2.6.1.1), encoded by scaffold00004_81710_80571.
- 2-Oxoglutarate + L-Cysteate ⇌ L-Glutamate + 3-Sulfopyruvate in the cytosol. L-Cysteate:2-oxoglutarate aminotransferase (EC 2.6.1.1), encoded by scaffold00004_81710_80571.
- 2-Oxoglutarate + 3-Sulfinoalanine ⇌ L-Glutamate + 3-Sulfinopyruvate in the cytosol. 3-Sulfino-L-alanine:2-oxoglutarate aminotransferase (EC 2.6.1.1), encoded by scaffold00004_81710_80571.
- 2-Oxoglutarate + (2S,4R)-2-amino-4-hydroxypentanedioate ⇌ L-Glutamate + (2R)-2-hydroxy-4-oxopentanedioate in the cytosol. L-erythro-4-Hydroxyglutamate:2-oxoglutarate aminotransferase (EC 2.6.1.1), encoded by scaffold00004_81710_80571.
- L-Aspartate → NH3 + Fumarate in the cytosol. L-Aspartate ammonia-lyase (EC 4.3.1.1), encoded by scaffold00003_83525_84880.

Genes: scaffold00004_81710_80571, scaffold00003_83525_84880